Riboflavin metabolism in Clostridium tyrobutyricum UC7086
Subsystem of Clostridium_tyrobutyricum_UC7086_SEED_model (marcelo-nd/bacarena_DF), a genome-scale metabolic model of Clostridium tyrobutyricum UC7086. It holds 8 reactions and 7 genes.
The model file names no subsystems; reactions are grouped by the subsystem or pathway that their identifiers have in BiGG, VMH, KEGG or MetaCyc, so a group may be only a fragment of its pathway.

- D-Ribulose5-phosphate → Formate + H+ + 3-4-dihydroxy-2-butanone4-phosphate in the cytosol_0. D ribulose 5 phosphate formate lyase L 3 4 dihydroxybutan 2 one 4 phosphate forming (EC 4.1.99.12), encoded by fig|1212547.3.peg.2084 and fig|1212547.3.peg.2084.
- 4--1-D-Ribitylamino-5-aminouracil + 3-4-dihydroxy-2-butanone4-phosphate ⇌ 2 H2O + Phosphate + H+ + 6-7-Dimethyl-8--1-D-ribityllumazine in the cytosol_0. 5 amino 6 D ribitylaminouracil butanedionetransferase (EC 2.5.1.78), encoded by fig|1212547.3.peg.2085.
- H+ + 2 6-7-Dimethyl-8--1-D-ribityllumazine → Riboflavin + 4--1-D-Ribitylamino-5-aminouracil in the cytosol_0. 6 7 Dimethyl 8 1 D ribityllumazine 6 7 dimethyl 8 1 D ribityllumazine 2 3 butanediyltransferase (EC 2.5.1.9), encoded by fig|1212547.3.peg.2083.
- ATP + Riboflavin ⇌ ADP + FMN + H+ in the cytosol_0. ATP:riboflavin 5'-phosphotransferase (EC 2.7.1.26), encoded by fig|1212547.3.peg.196 and fig|1212547.3.peg.196.
- ATP + FMN → PPi + FAD in the cytosol_0. ATP:FMN adenylyltransferase (EC 2.7.7.2), encoded by fig|1212547.3.peg.196 and fig|1212547.3.peg.196.
- 3 H2O + GTP → PPi + Formate + 3 H+ + 2,5-Diamino-6-(5'-phosphoribosylamino)-4-pyrimidineone in the cytosol_0. GTP 7 8 8 9 dihydrolase diphosphate forming (EC 3.5.4.25), encoded by fig|1212547.3.peg.2084.
- H2O + H+ + 2,5-Diamino-6-(5'-phosphoribosylamino)-4-pyrimidineone → NH3 + 5-Amino-6--5-phosphoribosylaminouracil in the cytosol_0. 2 5 Diamino 6 hydroxy 4 5 phosphoribosylamino pyrimidine 2 aminohydrolase (EC 3.5.4.26), encoded by (fig|1212547.3.peg.2082 and fig|1212547.3.peg.2082) or (fig|1212547.3.peg.1812 or fig|1212547.3.peg.1745).
- NADP + 5-Amino-6--5-phosphoribitylaminouracil ⇌ NADPH + H+ + 5-Amino-6--5-phosphoribosylaminouracil in the cytosol_0. 5-amino-6-(5-phosphoribitylamino)uracil:NADP+ 1'-oxidoreductase (EC 1.1.1.193), encoded by fig|1212547.3.peg.2082 or fig|1212547.3.peg.2082.

Genes: fig|1212547.3.peg.2084, fig|1212547.3.peg.196, fig|1212547.3.peg.2085, fig|1212547.3.peg.2083, fig|1212547.3.peg.2082, fig|1212547.3.peg.1812, fig|1212547.3.peg.1745